One subsystem of SO4tex (BioSystemsUM/BioISO), a genome-scale metabolic model of Escherichia coli str. K-12 substr. MG1655: 14 reactions and 22 genes.

reaction | equation | compartment | EC | gene rule | PMID
fumarate reductase | 2-Demethylmenaquinol 8 + Fumarate -> 2-Demethylmenaquinone 8 + Succinate | cytoplasm | 1.3.99.1 | frdD [b4151] and frdC [b4152] and frdB [b4153] and frdA [b4154] | -
succinyl-CoA synthetase (ADP-forming) | ATP + Coenzyme A + Succinate <-> ADP + Phosphate + Succinyl-CoA | cytoplasm | 6.2.1.5 | sucC [b0728] and sucD [b0729] | -
fumarase | Fumarate + H2O <-> L-Malate | cytoplasm | 4.2.1.2 | fumA [b1612] or fumB [b4122] or fumC [b1611] | -
malate dehydrogenase | L-Malate + Nicotinamide adenine dinucleotide <-> H+ + Nicotinamide adenine dinucleotide - reduced + Oxaloacetate | cytoplasm | 1.1.1.37 | mdh [b3236] | -
citrate synthase | Acetyl-CoA + H2O + Oxaloacetate -> Citrate + Coenzyme A + H+ | cytoplasm | 2.3.3.1, 2.3.3.16, 2.3.3.3 | gltA [b0720] | -
aconitase (half-reaction A, Citrate hydro-lyase) | Citrate <-> cis-Aconitate + H2O | cytoplasm | 4.2.1.3 | acnB [b0118] or acnA [b1276] | -
aconitase (half-reaction B, Isocitrate hydro-lyase) | cis-Aconitate + H2O <-> Isocitrate | cytoplasm | 4.2.1.3 | acnB [b0118] or acnA [b1276] | -
isocitrate dehydrogenase (NADP) | Isocitrate + Nicotinamide adenine dinucleotide phosphate <-> 2-Oxoglutarate + CO2 + Nicotinamide adenine dinucleotide phosphate - reduced | cytoplasm | 1.1.1.42 | icd [b1136] | -
2-Oxogluterate dehydrogenase | 2-Oxoglutarate + Coenzyme A + Nicotinamide adenine dinucleotide -> CO2 + Nicotinamide adenine dinucleotide - reduced + Succinyl-CoA | cytoplasm | 1.2.1.52, 1.2.4.2, 1.8.1.4 | lpd [b0116] and sucA [b0726] and sucB [b0727] | -
Citrate lyase | Citrate -> Acetate + Oxaloacetate | cytoplasm | 4.1.3.6 | (citF [b0615] and citE [b0616] and citD [b0617]) and citX [b0614] | -
malate oxidase | L-Malate + O2 <-> Hydrogen peroxide + Oxaloacetate | cytoplasm | 1.1.3.3 | - | -
Malate dehydrogenase (ubiquinone 8 as acceptor) | L-Malate + Ubiquinone-8 -> Oxaloacetate + Ubiquinol-8 | cytoplasm | 1.1.99.16 | mqo [b2210] | -
Malate dehydrogenase (menaquinone 8 as acceptor) | L-Malate + Menaquinone 8 -> Menaquinol 8 + Oxaloacetate | cytoplasm | 1.1.99.16 | mqo [b2210] | -
fumarate reductase | Fumarate + Menaquinol 8 -> Menaquinone 8 + Succinate | cytoplasm | 1.3.99.1 | frdD [b4151] and frdC [b4152] and frdB [b4153] and frdA [b4154] | -

Subsystem: Citric Acid Cycle